One subsystem of Path2Models BMID000000142138, a genome-scale metabolic model of Francisella tularensis subsp. holarctica F92: 19 reactions and 6 genes.
The model assigns no subsystems; reactions are grouped by the KEGG pathway of their KEGG reaction, so a group may be only a fragment of its pathway. Arrows are two-way because the pipeline did not curate directions.

1. dihydrofolate:NAD+ oxidoreductase, EC 1.5.1.3
   H(+) + NADH(2-) + folate <=> dihydrofolate(2-) + NAD(+)  (intracellular)
   Genes: F92_01240

2. 5,6,7,8-tetrahydrofolate:NAD+ oxidoreductase, EC 1.5.1.3
   H(+) + NADH(2-) + dihydrofolate(2-) <=> (6S)-5,6,7,8-tetrahydrofolate + NAD(+)  (intracellular)
   Genes: F92_01240

3. 5,6,7,8-tetrahydrofolate:NAD+ oxidoreductase, EC 1.5.1.3
   2 H(+) + 2 NADH(2-) + folate <=> (6S)-5,6,7,8-tetrahydrofolate + 2 NAD(+)  (intracellular)
   Genes: F92_01240

4. 5,6,7,8-tetrahydrofolate:NADP+ oxidoreductase, EC 1.5.1.3
   H(+) + dihydrofolate(2-) + NADPH <=> NADP(+) + (6S)-5,6,7,8-tetrahydrofolate  (intracellular)
   Genes: F92_01240

5. dihydrofolate:NADP+ oxidoreductase, EC 1.5.1.3
   H(+) + NADPH + folate <=> dihydrofolate(2-) + NADP(+)  (intracellular)
   Genes: F92_01240

6. 7,8-dihydropteroate:L-glutamate ligase (ADP-forming), EC 6.3.2.12, 6.3.2.17
   H(+) + dihydrofolate(2-) + ADP + phosphate <=> ATP + L-glutamate + 7,8-dihydropteroate  (intracellular)
   Genes: F92_07250

7. 2-amino-4-hydroxy-6-hydroxymethyl-7,8-dihydropteridine-diphosphate:4-aminobenzoate 2-amino-4-hydroxydihydropteridine-6-methenyltransferase, EC 2.5.1.15
   2-Amino-4-hydroxy-6-hydroxymethyl-7,8-dihydropteridine diphosphate + 4-aminobenzoate <=> diphosphate(3-) + 7,8-dihydropteroate  (intracellular)
   Genes: F92_07020

8. 2-amino-4-hydroxy-6-hydroxymethyl-7,8-dihydropteridine:4-aminobenzoate 2-amino-4-hydroxydihydropteridine-6-methenyltransferase, EC 2.5.1.15
   H2O + 7,8-dihydropteroate <=> 4-aminobenzoate + 2-amino-6-(hydroxymethyl)-7,8-dihydropteridin-4-ol  (intracellular)
   Genes: F92_07020

9. ATP:2-amino-4-hydroxy-6-hydroxymethyl-7,8-dihydropteridine 6'-pyrophosphotransferase, EC 2.7.6.3
   H(+) + 2-Amino-4-hydroxy-6-hydroxymethyl-7,8-dihydropteridine diphosphate + AMP <=> ATP + 2-amino-6-(hydroxymethyl)-7,8-dihydropteridin-4-ol  (intracellular)
   Genes: F92_07020

10. 2-amino-4-hydroxy-6-(D-erythro-1,2,3-trihydroxypropyl)-7,8-dihydropteridine glycolaldehyde-lyase, EC 4.1.2.25
   7,8-dihydroneopterin <=> glycolaldehyde + 2-amino-6-(hydroxymethyl)-7,8-dihydropteridin-4-ol  (intracellular)
   Genes: F92_07015

11. 4-amino-4-deoxychorismate pyruvate-lyase, EC 4.1.3.38
   H(+) + pyruvate + 4-aminobenzoate <=> 4-amino-4-deoxychorismate(1-)  (intracellular)
   Genes: F92_07005

12. chorismate:L-glutamine aminotransferase, EC 2.6.1.85
   chorismate(2-) + L-glutamine zwitterion <=> 4-amino-4-deoxychorismate(1-) + L-glutamate  (intracellular)
   Genes: F92_07005

13. Tetrahydrofolyl-[Glu](n):L-glutamate gamma-ligase (ADP-forming), EC 6.3.2.17
   Tetrahydrofolyl-[Glu](n) + ATP + L-glutamate <=> Tetrahydrofolyl-[Glu](n) + ADP + phosphate  (intracellular)
   Genes: F92_07250

14. Tetrahydrofolate:L-glutamate gamma-ligase (ADP-forming), EC 6.3.2.17
   ATP + (6S)-5,6,7,8-tetrahydrofolate + L-glutamate <=> a tetrahydrofolate-glutamate + ADP + phosphate  (intracellular)
   Genes: F92_07250

15. 5,6,7,8-tetrahydrofolate:NADP+ oxidoreductase, EC 1.5.1.3
   2 H(+) + 2 NADPH + folate <=> 2 NADP(+) + (6S)-5,6,7,8-tetrahydrofolate  (intracellular)
   Genes: F92_01240

16. 2-Amino-4-hydroxy-6-(erythro-1,2,3-trihydroxypropyl) dihydropteridine triphosphate hydrolase, EC 3.5.4.16
   H(+) + H2O + 7,8-dihydroneopterin 3'-triphosphate(4-) <=> 2,5-Diamino-6-(5'-triphosphoryl-3',4'-trihydroxy-2'-oxopentyl)- amino-4-oxopyrimidine  (intracellular)
   Genes: F92_06950

17. 2,5-Diaminopyrimidine nucleoside triphosphate mutase, EC 3.5.4.16
   H(+) + triaminopyrimidine triphosphate <=> 2,5-Diamino-6-(5'-triphosphoryl-3',4'-trihydroxy-2'-oxopentyl)- amino-4-oxopyrimidine  (intracellular)
   Genes: F92_06950

18. GTP 8,9-hydrolase, EC 3.5.4.16
   H(+) + H2O + GTP <=> Formamidopyrimidine nucleoside triphosphate  (intracellular)
   Genes: F92_06950

19. formamidopyrimidine nucleoside triphosphate amidohydrolase, EC 3.5.4.16
   H2O + Formamidopyrimidine nucleoside triphosphate <=> 2 H(+) + formate + triaminopyrimidine triphosphate  (intracellular)
   Genes: F92_06950

Subsystem: Folate biosynthesis